Phenylalanine, tyrosine and tryptophan biosynthesis in Gardnerella vaginalis 75712
Subsystem of 698951.3 (emmamglass/Gardnerella_Pangenome), a genome-scale metabolic model of Gardnerella vaginalis 75712. It holds 12 reactions and 13 genes.
The model file names no subsystems; reactions are grouped by the subsystem or pathway that their identifiers have in BiGG, VMH, KEGG or MetaCyc, so a group may be only a fragment of its pathway.
Gene identifiers with a prefix, such as gvg:HMPREF0421_20764, appear to be sequence matches in KEGG and can belong to other species.

reaction | equation | compartment | EC | gene rule | PMID
rxn27110_c: Shikimate 5-Dehydrogenase | Shikimate + NADP <=> 3-Dehydroshikimate + NADPH + H+ | cytosol | 1.1.1.25, 1.1.1.282 | gvg:HMPREF0421_20764 or ptp:RCA23_c30470 | -
rxn30580_c: 3-DEHYDROQUINATE-DEHYDRATASE-RXN | 5-Dehydroquinate <=> H2O + 3-Dehydroshikimate | cytosol | 4.2.1.10 | gvg:HMPREF0421_21085 | -
rxn19253_c: L-Arogenate hydro-lyase (decarboxylating) | Pretyrosine + H+ => L-Phenylalanine + H2O + CO2 | cytosol | 4.2.1.51, 4.2.1.91 | bbay:A4V04_08065 or vbr:A6E01_16510 or gvh:HMPREF9231_0415 | -
rxn38069_c: Dahpsyn-Rxn.N | H2O + Phosphoenolpyruvate + D-Erythrose4-phosphate => DAHP + Phosphate | cytosol | 2.5.1.54, 4.1.2.15 | gvg:HMPREF0421_20347 | -
rxn32559_c: 3-Dehydroquinate-Synthase-Rxn.D | DAHP => Phosphate + 5-Dehydroquinate | cytosol | 4.2.3.4 | gvg:HMPREF0421_21086 | -
rxn38274_c: ANPRT | Anthranilate + PRPP => N-5-phosphoribosyl-anthranilate + PPi + H+ | cytosol | 2.4.2.18 | daa:AKL17_1428 | -
rxn38710_c: ATP:shikimate 3-phosphotransferase | ATP + Shikimate <=> ADP + H+ + 3-phosphoshikimate | cytosol | 2.7.1.71 | gvg:HMPREF0421_21086 | -
rxn33166_c: 3-Phosphoshikimate 1-Carboxyvinyltransferase | 3-phosphoshikimate + Phosphoenolpyruvate => Phosphate + 5-O--1-Carboxyvinyl-3-phosphoshikimate | cytosol | 2.5.1.19 | gvg:HMPREF0421_20573 | -
rxn32460_c: Chorismate Synthase | 5-O--1-Carboxyvinyl-3-phosphoshikimate => Phosphate + Chorismate | cytosol | 4.2.3.5 | gvg:HMPREF0421_21087 | -
rxn33299_c: Chorismate Mutase | Chorismate => Prephenate | cytosol | 5.4.99.5 | gvg:HMPREF0421_20057 or gvh:HMPREF9231_0415 | -
rxn33078_c: Prephenate Dehydrogenase | NAD + Prephenate => p-hydroxyphenylpyruvate + NADH + CO2 | cytosol | 1.3.1.12 | gvg:HMPREF0421_21121 | -
rxn33346_c: Prephenate Dehydratase | H+ + Prephenate => Phenylpyruvate + H2O + CO2 | cytosol | 4.2.1.51, 4.2.1.91 | bbay:A4V04_08065 or vbr:A6E01_16510 or gvh:HMPREF9231_0415 | -